One subsystem of AGORA2 Escherichia coli 93 0055, a genome-scale metabolic model of Escherichia coli 93 0055, version 2.01: 21 reactions and 16 genes.

1. adenosylcobinamide amidohydrolase, EC 3.5.1.90
   adenosyl-cobyric acid + 1-Aminopropan-2-ol ⇌ Adenosyl cobinamide + H2O  (cytosol)
   Genes: WP_001322278.1

2. Adenosyl cobinamide kinase, EC 2.7.1.156
   Adenosyl cobinamide + ATP → Adenosyl cobinamide phosphate + ADP + H+  (cytosol)
   Genes: BE32_RS12750 or (WP_000951872.1 or BE32_RS24920)

3. Adenosyl cobinamide phosphate guanyltransferase, EC 2.7.1.156
   Adenosyl cobinamide phosphate + GTP + H+ → Adenosine-GDP-cobinamide + Diphosphate  (cytosol)
   Genes: 1005403.3.2603_35.peg

4. Adenosylcobalamin 5-phosphate synthase, EC 3.1.3.73
   Adenosine-GDP-cobinamide + N1-(alpha-D-ribosyl)-5,6-dimethylbenzimidazole → Adenosylcobalamin + GMP + H+  (cytosol)
   Genes: 1005403.3.2602_37.peg

5. cob(I)alamin adenosyltransferase, EC 2.5.1.17
   ATP + Cob(I)alamin + H+ ⇌ Adenosylcobalamin + triphosphate(5-)  (cytosol)

6. Cobinamide adenyltransferase, EC 2.5.1.17
   ATP + Cobinamide + H+ ⇌ Adenosyl cobinamide + triphosphate(5-)  (cytosol)
   Genes: BE32_RS17090 or BE32_RS21560

7. Adenosyl cobinamide kinase (GTP), EC 2.7.1.156
   Adenosyl cobinamide + GTP → Adenosyl cobinamide phosphate + GDP + H+  (cytosol)
   Genes: BE32_RS12750 or (WP_000951872.1 or BE32_RS24920)

8. adenosylcobinamide-phosphate synthase, EC 6.3.1.10
   adenosyl-cobyric acid + 1-Aminopropan-2-ol + ATP → Adenosyl cobinamide + ADP + H+ + phosphate  (cytosol)
   Genes: 1005403.3.1429.peg

9. adenosylcobinamide-phosphate synthase, EC 6.3.1.10
   adenosyl-cobyric acid + D-1-Aminopropan-2-ol O-phosphate + ATP → Adenosyl cobinamide phosphate + ADP + H+ + phosphate  (cytosol)
   Genes: 1005403.3.1429.peg

10. precorrin-4 C11-methyltransferase, EC 2.1.1.133
   S-Adenosyl-L-methionine + cobalt-precorrin 4 → S-Adenosyl-L-homocysteine + cobalt-precorrin 5 + H+  (cytosol)

11. S adenosyl L methionine precorrin 1 C methyltransferase
   S-Adenosyl-L-methionine + Precorrin 1 ⇌ S-Adenosyl-L-homocysteine + dihydrosirohydrochlorin  (cytosol)
   Genes: BE32_RS06130

12. S adenosyl L methionine uroporphyrinogen III C methyltransferase
   S-Adenosyl-L-methionine + Uroporphyrinogen III ⇌ S-Adenosyl-L-homocysteine + H+ + Precorrin 1  (cytosol)
   Genes: BE32_RS06130

13. sirohydrochlorin dehydrogenase (NAD), EC 1.3.1.76, 2.1.1.107
   dihydrosirohydrochlorin + NAD+ → H+ + NADH + sirohydrochlorin  (cytosol)
   Genes: 1005403.3.4034_1.peg or 1005403.3.4034_1.peg

14. sirohydrochlorin ferrochelatase, EC 2.1.1.107, 1.3.1.76, 4.99.1.4
   Fe2+ + sirohydrochlorin → 3 H+ + Siroheme  (cytosol)
   Genes: BE32_RS06130

15. precorrin-5 C1-methyltransferase, EC 2.1.1.-
   S-Adenosyl-L-methionine + cobalt-precorrin 5 + H2O → Acetaldehyde + S-Adenosyl-L-homocysteine + cobalt-precorrin 6 + H+  (cytosol)

16. Oxygen Independent coproporphyrinogen-III oxidase, EC 1.3.99.22
   2 S-Adenosyl-L-methionine + Coproporphyrinogen III → 2 CO2 + 2 5-Deoxyadenosine + 2 L-methionine + Protoporphyrinogen IX  (cytosol)
   Genes: BE32_RS03370

17. protoporphyrinogen oxidase (anaerobic), EC 1.3.3.4
   3 Fumarate + Protoporphyrinogen IX → Protoporphyrin + 3 Succinate  (cytosol)
   Genes: BE32_RS03425

18. cob(II)yrinic acid a,c-diamide reductase, EC 1.16.8.1
   2 Cob(II)yrinate a,c diamide + NADH → 2 Cob(I)yrinate a,c diamide + H+ + NAD+  (cytosol)

19. cob(I)yrinic acid a,c-diamide adenosyltransferase, EC 2.5.1.17
   ATP + Cob(I)yrinate a,c diamide + H+ → Adenosyl cobyrinate diamide + triphosphate(5-)  (cytosol)
   Genes: 1005403.3.1686_31.peg or 1005403.3.783_31.peg

20. L threonine kinase, EC 2.7.1.177
   ATP + L-threonine → ADP + H+ + L-Threonine O-3-phosphate  (cytosol)

21. alpha-ribazole 5-phosphate phosphatase, EC 3.1.3.-
   N1-(5-Phospho-alpha-D-ribosyl)-5,6-dimethylbenzimidazole + H2O → phosphate + N1-(alpha-D-ribosyl)-5,6-dimethylbenzimidazole  (cytosol)
   Genes: BE32_RS21955

Subsystem: Vitamin B12 metabolism